Cardiolipin Biosynthesis CL(18:0/16:0/20:4(5Z,8Z,11Z,14Z)/18:0) (SMP0069403, PW070416)

Organism: Mus musculus
Category: Metabolic

Reactions and transport
1. NADH + Dihydroxyacetone phosphate + Hydrogen Ion => NAD + Glycerol 3-phosphate; enzyme: Glycerol-3-phosphate dehydrogenase [NAD(+)], cytoplasmic (Gpd1)
2. Stearoyl-CoA + Glycerol 3-phosphate => Coenzyme A + LPA(18:0/0:0); enzyme: Glycerol-3-phosphate acyltransferase 1, mitochondrial (Gpam)
3. LPA(18:0/0:0) + Palmityl-CoA => Coenzyme A + PA(18:0/16:0); enzyme: 1-acyl-sn-glycerol-3-phosphate acyltransferase epsilon (Agpat5)
4. Transport: PA(18:0/16:0) [Mitochondrial Outer Membrane] => PA(18:0/16:0) [Mitochondrial Inner Membrane]
5. Cytidine triphosphate + PA(18:0/16:0) => Pyrophosphate + CDP-DG(18:0/16:0); enzyme: Phosphatidate cytidylyltransferase 2 (Cds2); EC 2.7.7.41
6. CDP-DG(18:0/16:0) + Glycerol 3-phosphate => Cytidine monophosphate + PGP(18:0/16:0); enzyme: CDP-diacylglycerol--glycerol-3-phosphate 3-phosphatidyltransferase, mitochondrial (Pgs1); EC 2.7.8.5
7. Water + PGP(18:0/16:0) => PG(18:0/16:0) + Phosphate; enzyme: Phosphatidylglycerophosphatase and protein-tyrosine phosphatase 1 (Ptpmt1)
8. CDP-DG(20:4(5Z,8Z,11Z,14Z)/18:0) + PG(18:0/16:0) => Cytidine monophosphate + CL(18:0/16:0/20:4(5Z,8Z,11Z,14Z)/18:0); enzyme: Cardiolipin synthase (CMP-forming) (Crls1)

Linked pathways
Glycolysis via Dihydroxyacetone phosphate

Proteins
Glycerol-3-phosphate acyltransferase 1, mitochondrial (Gpam, Q61586); Phosphatidylglycerophosphatase and protein-tyrosine phosphatase 1 (Ptpmt1, Q66GT5); CDP-diacylglycerol--glycerol-3-phosphate 3-phosphatidyltransferase, mitochondrial (Pgs1, Q8BHF7); Phosphatidate cytidylyltransferase 2 (Cds2, Q99L43); 1-acyl-sn-glycerol-3-phosphate acyltransferase epsilon (Agpat5, Q9D1E8); Cardiolipin synthase (CMP-forming) (Crls1, Q80ZM8); Glycerol-3-phosphate dehydrogenase [NAD(+)], cytoplasmic (Gpd1, P13707)

Metabolites
CDP-DG(18:0/16:0); CDP-DG(20:4(5Z,8Z,11Z,14Z)/18:0); CL(18:0/16:0/20:4(5Z,8Z,11Z,14Z)/18:0); Coenzyme A; Cytidine monophosphate; Cytidine triphosphate; Dihydroxyacetone phosphate; Glycerol 3-phosphate; Hydrogen Ion; LPA(18:0/0:0); NAD; NADH; PA(18:0/16:0); PG(18:0/16:0); PGP(18:0/16:0); Palmityl-CoA; Phosphate; Pyrophosphate; Stearoyl-CoA; Water

Description
Cardiolipin (CL) is an important component of the inner mitochondrial membrane where it constitutes about 20% of the total lipid composition. It is essential for the optimal function of numerous enzymes that are involved in mitochondrial energy metabolism (Wikipedia). Cardiolipin biosynthesis occurs mainly in the mitochondria, but there also exists an alternative synthesis route for CDP-diacylglycerol that takes place in the endoplasmic reticulum. This second route may supplement this pathway. All membrane-localized enzymes are coloured dark green in the image. First, dihydroxyacetone phosphate (or glycerone phosphate) from glycolysis is used by the cytosolic enzyme glycerol-3-phosphate dehydrogenase [NAD(+)] to synthesize sn-glycerol 3-phosphate. Second, the mitochondrial outer membrane enzyme glycerol-3-phosphate acyltransferase esterifies an acyl-group to the sn-1 position of sn-glycerol 3-phosphate to form 1-acyl-sn-glycerol 3-phosphate (lysophosphatidic acid or LPA). Third, the enzyme 1-acyl-sn-glycerol-3-phosphate acyltransferase converts LPA into phosphatidic acid (PA or 1,2-diacyl-sn-glycerol 3-phosphate) by esterifying an acyl-group to the sn-2 position of the glycerol backbone. PA is then transferred to the inner mitochondrial membrane to continue cardiolipin synthesis. Fourth, magnesium-dependent phosphatidate cytidylyltransferase catalyzes the conversion of PA into CDP-diacylglycerol. Fifth, CDP-diacylglycerol--glycerol-3-phosphate 3-phosphatidyltransferase synthesizes phosphatidylglycerophosphate (PGP). Sixth, phosphatidylglycerophosphatase and protein-tyrosine phosphatase dephosphorylates PGP to form phosphatidylglycerol (PG). Last, cardiolipin synthase catalyzes the synthesis of cardiolipin by transferring a phosphatidyl group from a second CDP-diacylglycerol to PG. It requires a divalent metal cation cofactor.